One subsystem of genericHuman2 (SysBioChalmers/LiverCellMetabolismSimulation), a genome-scale metabolic model of Homo sapiens: 45 reactions and 43 genes.

1. HMR_7200, EC 2.4.2.26
   [protein]-L-serine + UDP-xylose => UDP + Xyl-L-Ser-[protein]  (endoplasmic reticulum)
   Genes: XYLT2 or XYLT1

2. HMR_7202, EC 2.4.1.133
   UDP-galactose + Xyl-L-Ser-[protein] => Gal-Xyl-L-Ser-[protein] + UDP  (Golgi apparatus)
   Genes: B4GALT7

3. HMR_7203, EC 2.4.1.134
   Gal-Xyl-L-Ser-[protein] + UDP-galactose => Gal2-Xyl-L-Ser-[protein] + UDP  (Golgi apparatus)
   Genes: B3GALT6

4. HMR_7205, EC 2.4.1.135
   Gal2-Xyl-L-Ser-[protein] + UDP-glucuronate => 3-beta-D-glucuronosyl-3-beta-D-galactosyl-4-beta-D-galactosyl-O-beta-D-xylosylprotein + UDP  (Golgi apparatus)
   Genes: B3GAT1 or B3GAT2 or B3GAT3

5. HMR_7206, EC 2.4.1.174
   3-beta-D-glucuronosyl-3-beta-D-galactosyl-4-beta-D-galactosyl-O-beta-D-xylosylprotein + UDP-N-acetyl-D-galactosamine => chondroitin sulfate precursor (GalNAc-GlcA-(Gal)2-Xyl-L-Ser (protein)) + UDP  (Golgi apparatus)
   Genes: CSGALNACT1 or CSGALNACT2

6. HMR_7491, EC 2.8.2.5, 2.8.2.35
   chondroitin sulfate precursor (GalNAc-GlcA-(Gal)2-Xyl-L-Ser (protein)) + 2 PAPS => chondroitin sulfate A (GalNAc4S-GlcA), B (IdoA2S-GalNAc4S), and E (GalNAc4,6diS-GlcA), precursor 1 + 2 PAP  (Golgi apparatus)
   Genes: CHST12 or CHST14 or CHST11 or CHST13

7. HMR_7492, EC 2.8.2.17
   chondroitin sulfate A (GalNAc4S-GlcA), B (IdoA2S-GalNAc4S), and E (GalNAc4,6diS-GlcA), precursor 1 + 2 PAPS => chondroitin sulfate E (GalNAc4,6diS-GlcA), precursor 2 + 2 PAP  (Golgi apparatus)
   Genes: CHST7

8. HMR_7493, EC 2.4.1.175, 2.4.1.226
   chondroitin sulfate E (GalNAc4,6diS-GlcA), precursor 2 + UDP-glucuronate => chondroitin sulfate E (GalNAc4,6diS-GlcA), precursor 3 + UDP  (Golgi apparatus)
   Genes: CHPF2 or CHPF or CHSY1 or CHSY3

9. HMR_7494, EC 2.4.1.226
   chondroitin sulfate E (GalNAc4,6diS-GlcA), precursor 3 + UDP-N-acetylglucosamine => chondroitin sulfate E (GalNAc4,6diS-GlcA), precursor 4 + UDP  (Golgi apparatus)
   Genes: CHPF or CHSY1 or CSGALNACT1 or CSGALNACT2 or CHSY3

10. HMR_7551
   chondroitin sulfate E (GalNAc4,6diS-GlcA), precursor 4 + PAPS => chondroitin sulfate E (GalNAc4,6diS-GlcA), precursor 5a + PAP  (Golgi apparatus)
   Genes: CHST12 or CHST14 or CHST11 or CHST13

11. HMR_7553, EC 2.8.2.17
   chondroitin sulfate E (GalNAc4,6diS-GlcA), precursor 5a + PAPS => chondroitin sulfate E (GalNAc4,6diS-GlcA) proteoglycan + PAP  (Golgi apparatus)
   Genes: CHST7

12. HMR_7552, EC 2.8.2.17, 2.8.2.33
   chondroitin sulfate E (GalNAc4,6diS-GlcA), precursor 4 + PAPS => chondroitin sulfate E (GalNAc4,6diS-GlcA), precursor 5b + PAP  (Golgi apparatus)
   Genes: CHST3 or CHST7 or CHST15

13. HMR_7554
   chondroitin sulfate E (GalNAc4,6diS-GlcA), precursor 5b + PAPS => chondroitin sulfate E (GalNAc4,6diS-GlcA) proteoglycan + PAP  (Golgi apparatus)

14. HMR_7495, EC 2.4.1.175, 2.4.1.226
   chondroitin sulfate A (GalNAc4S-GlcA), B (IdoA2S-GalNAc4S), and E (GalNAc4,6diS-GlcA), precursor 1 + UDP-glucuronate => chondroitin sulfate A (GalNAc4S-GlcA) and B (IdoA2S-GalNAc4S), precursor 2 + UDP  (Golgi apparatus)
   Genes: CHPF2 or CHPF or CHSY1 or CHSY3

15. HMR_7496, EC 2.4.1.226
   chondroitin sulfate A (GalNAc4S-GlcA) and B (IdoA2S-GalNAc4S), precursor 2 + UDP-N-acetylglucosamine => chondroitin sulfate A (GalNAc4S-GlcA) and B (IdoA2S-GalNAc4S), precursor 3 + UDP  (Golgi apparatus)
   Genes: CHPF or CHSY1 or CSGALNACT1 or CSGALNACT2 or CHSY3

16. HMR_7497
   chondroitin sulfate A (GalNAc4S-GlcA) and B (IdoA2S-GalNAc4S), precursor 3 => chondroitin sulfate B (IdoA2S-GalNAc4S), precursor 4  (Golgi apparatus)

17. HMR_7509, EC 2.8.2.5, 2.8.2.35
   chondroitin sulfate B (IdoA2S-GalNAc4S), precursor 4 + PAPS => chondroitin sulfate B (IdoA2S-GalNAc4s), precursor 5 + PAP  (Golgi apparatus)
   Genes: CHST12 or CHST14 or CHST11 or CHST13

18. HMR_7510, EC 5.1.3.19, 2.8.2.-
   chondroitin sulfate B (IdoA2S-GalNAc4s), precursor 5 + PAPS => chondroitin sulfate B - dermatan sulfate (IdoA2S-GalNAc4S) proteoglycan + PAP  (Golgi apparatus)
   Genes: DSE or UST Closed in the default model.

19. HMR_7498
   chondroitin sulfate A (GalNAc4S-GlcA) and B (IdoA2S-GalNAc4S), precursor 3 + PAPS => chondroitin sulfate A (GalNAc4S-GlcA) proteoglycan + PAP  (Golgi apparatus)
   Genes: CHST12 or CHST14 or CHST11 or CHST13

20. HMR_7519, EC 2.8.2.17, 2.8.2.33
   chondroitin sulfate precursor (GalNAc-GlcA-(Gal)2-Xyl-L-Ser (protein)) + 2 PAPS => chondroitin sulfate C (GalNAc6S-GlcA) and D (GlcNAc6S-GlcA2S), precursor 1 + 2 PAP  (Golgi apparatus)
   Genes: CHST3 or CHST7 or CHST15

21. HMR_7490
   chondroitin sulfate C (GalNAc6S-GlcA) and D (GlcNAc6S-GlcA2S), precursor 1 + 2 PAPS => chondroitin sulfate E (GalNAc4,6diS-GlcA), precursor 2 + 2 PAP  (Golgi apparatus)

22. HMR_7520, EC 2.4.1.175, 2.4.1.226
   chondroitin sulfate C (GalNAc6S-GlcA) and D (GlcNAc6S-GlcA2S), precursor 1 + UDP-glucuronate => chondroitin sulfate C (GalNAc6S-GlcA), precursor 2 + UDP  (Golgi apparatus)
   Genes: CHPF2 or CHPF or CHSY1 or CHSY3

23. HMR_7521, EC 2.4.1.226
   chondroitin sulfate C (GalNAc6S-GlcA), precursor 2 + UDP-N-acetylglucosamine => chondroitin sulfate C (GalNAc6S-GlcA), precursor 3 + UDP  (Golgi apparatus)
   Genes: CHPF or CHSY1 or CSGALNACT1 or CSGALNACT2 or CHSY3

24. HMR_7522, EC 2.8.2.17, 2.8.2.33
   chondroitin sulfate C (GalNAc6S-GlcA), precursor 3 + PAPS => chondroitin sulfate C (GalNAc6S-GlcA) proteoglycan + PAP  (Golgi apparatus)
   Genes: CHST3 or CHST7 or CHST15

25. HMR_7534, EC 2.8.2.-
   chondroitin sulfate C (GalNAc6S-GlcA) and D (GlcNAc6S-GlcA2S), precursor 1 + PAPS => chondroitin sulfate D (GlcNAc6S-GlcA2S) precursor 2 + PAP  (Golgi apparatus)
   Genes: UST

26. HMR_7535, EC 2.4.1.175, 2.4.1.226
   chondroitin sulfate D (GlcNAc6S-GlcA2S) precursor 2 + UDP-glucuronate => chondroitin sulfate D (GlcNAc6S-GlcA2S), precursor 3 + UDP  (Golgi apparatus)
   Genes: CHPF2 or CHPF or CHSY1 or CHSY3

27. HMR_7536, EC 2.4.1.226
   chondroitin sulfate D (GlcNAc6S-GlcA2S), precursor 3 + UDP-N-acetylglucosamine => chondroitin sulfate D (GlcNAc6S-GlcA2S), precursor 4 + UDP  (Golgi apparatus)
   Genes: CHPF or CHSY1 or CSGALNACT1 or CSGALNACT2 or CHSY3

28. HMR_7537, EC 2.8.2.17, 2.8.2.33
   chondroitin sulfate D (GlcNAc6S-GlcA2S), precursor 4 + PAPS => chondroitin sulfate D (GlcNAc6S-GlcA2S), precursor 5 + PAP  (Golgi apparatus)
   Genes: CHST3 or CHST7 or CHST15

29. HMR_7538, EC 2.8.2.-
   chondroitin sulfate D (GlcNAc6S-GlcA2S), precursor 5 + PAPS => chondroitin sulfate D (GlcNAc6S-GlcA2S) proteoglycan + PAP  (Golgi apparatus)
   Genes: UST Closed in the default model.

30. HMR_7207, EC 2.4.1.223
   3-beta-D-glucuronosyl-3-beta-D-galactosyl-4-beta-D-galactosyl-O-beta-D-xylosylprotein + UDP-N-acetylglucosamine => heparan sulfate, precursor 1 + UDP  (Golgi apparatus)
   Genes: EXTL3 or EXTL2

31. HMR_7208, EC 2.4.1.224, 2.4.1.225
   heparan sulfate, precursor 1 + UDP-glucuronate => heparan sulfate, precursor 2 + UDP  (Golgi apparatus)
   Genes: EXT2 or EXT1

32. HMR_7209, EC 2.4.1.223, 2.4.1.224, 2.4.1.225
   heparan sulfate, precursor 2 + UDP-N-acetylglucosamine => heparan sulfate, precursor 3 + UDP  (Golgi apparatus)
   Genes: EXTL3 or EXT2 or EXTL1 or EXT1

33. HMR_7210, EC 2.4.1.224, 2.4.1.225
   heparan sulfate, precursor 3 + UDP-glucuronate => heparan sulfate, precursor 4 + UDP  (Golgi apparatus)
   Genes: EXT2 or EXT1

34. HMR_7211, EC 2.4.1.223, 2.4.1.224, 2.4.1.225
   heparan sulfate, precursor 4 + UDP-N-acetylglucosamine => heparan sulfate, precursor 5 + UDP  (Golgi apparatus)
   Genes: EXTL3 or EXT2 or EXTL1 or EXT1

35. HMR_7212, EC 2.4.1.224, 2.4.1.225
   heparan sulfate, precursor 5 + UDP-glucuronate => heparan sulfate, precursor 6 + UDP  (Golgi apparatus)
   Genes: EXT2 or EXT1

36. HMR_7213, EC 2.4.1.223, 2.4.1.224, 2.4.1.225
   heparan sulfate, precursor 6 + UDP-N-acetylglucosamine => heparan sulfate, precursor 7 + UDP  (Golgi apparatus)
   Genes: EXTL3 or EXT2 or EXTL1 or EXT1

37. HMR_7214, EC 2.4.1.224, 2.4.1.225
   heparan sulfate, precursor 7 + UDP-glucuronate => heparan sulfate, precursor 8 + UDP  (Golgi apparatus)
   Genes: EXT2 or EXT1

38. HMR_7215, EC 2.4.1.223, 2.4.1.224, 2.4.1.225
   heparan sulfate, precursor 8 + UDP-N-acetylglucosamine => heparan sulfate, precursor 9 + UDP  (Golgi apparatus)
   Genes: EXTL3 or EXT2 or EXTL1 or EXT1

39. HMR_7216, EC 2.8.2.8
   4 H2O + heparan sulfate, precursor 9 + 4 PAPS => 4 acetate + heparan sulfate, precursor 10 + 4 PAP  (Golgi apparatus)
   Genes: NDST1 or NDST4 or NDST3 or NDST2

40. HMR_7217, EC 5.1.3.17
   heparan sulfate, precursor 10 => heparan sulfate, precursor 11  (Golgi apparatus)
   Genes: GLCE

41. HMR_7218, EC 2.8.2.-
   heparan sulfate, precursor 11 + 2 PAPS => heparan sulfate, precursor 12 + 2 PAP  (Golgi apparatus)
   Genes: HS2ST1

42. HMR_7219, EC 2.8.2.-
   heparan sulfate, precursor 12 + 3 PAPS => heparan sulfate, precursor 13 + 3 PAP  (Golgi apparatus)
   Genes: HS6ST1 or HS6ST2 or HS6ST3

43. HMR_7220, EC 2.8.2.23
   heparan sulfate, precursor 13 + PAPS => heparan sulfate, precursor 14 + PAP  (Golgi apparatus)
   Genes: HS3ST1 or HS3ST4 or HS3ST5

44. HMR_7221, EC 2.8.2.23, 2.8.2.29
   heparan sulfate, precursor 14 + PAPS => heparan sulfate, precursor 15 + PAP  (Golgi apparatus)
   Genes: HS3ST2 or HS3ST4 or HS3ST5

45. HMR_7222, EC 2.8.2.23, 2.8.2.30
   heparan sulfate, precursor 15 + PAPS => heparan sulfate proteoglycan + PAP  (Golgi apparatus)
   Genes: HS3ST1 or HS3ST3B1 or HS3ST3A1 or HS3ST6 or HS3ST4 or HS3ST5

Subsystem: Chondroitin / heparan sulfate biosynthesis